Porphyrin and chlorophyll metabolism in Clostridiales bacterium UBA1701 / Clostridia bacterium CIM:MAG 26 (metagenomic species pangenome msp_0689)
Subsystem of Gut microbiome atlas model msp_0689, a genome-scale metabolic model of Clostridiales bacterium UBA1701 / Clostridia bacterium CIM:MAG 26 (metagenomic species pangenome msp_0689). It holds 12 reactions.
The model file names no subsystems; reactions are grouped by the subsystem or pathway that their identifiers have in BiGG, VMH, KEGG or MetaCyc, so a group may be only a fragment of its pathway.

reaction | equation | compartment | EC | gene rule | PMID
rxn00029: 5-Aminolevulinate hydro-lyase(adding 5-aminolevulinate and | 2 5-Aminolevulinate => 2 H2O + H+ + Porphobilinogen | cytosol | 4.2.1.24 | - | -
rxn00060: Porphobilinogen ammonia-lyase (polymerizing) | H2O + 4 Porphobilinogen => 4 NH3 + Hydroxymethylbilane | cytosol | 2.5.1.61, 4.3.1.8 | - | -
rxn02264: Hydroxymethylbilane hydro-lyase(cyclizing) | Hydroxymethylbilane <=> H2O + UroporphyrinogenIII | cytosol | 4.2.1.75 | - | -
rxn00224: Protoporphyrin ferro-lyase | Protoporphyrin + Fe2+ => Heme + 2 H+ | cytosol | 4.99.1.1 | - | -
rxn01629: (S)-4-Amino-5-oxopentanoate 4,5-aminomutase | 5-Aminolevulinate <=> L-Glutamate1-semialdehyde | cytosol | 5.4.3.8 | - | -
rxn06591: L-glutamate-semialdehyde: NADP+ | NADPH + H+ + L-Glutamyl-tRNA-Glu <=> NADP + L-Glutamate1-semialdehyde + tRNA-Glu | cytosol | 1.2.1.70 | - | -
rxn06937: L-Glutamate:tRNA(Glu) ligase (AMP-forming) | ATP + L-Glutamate + H+ + tRNA-Glu => PPi + AMP + L-Glutamyl-tRNA-Glu | cytosol | 6.1.1.17, 6.1.1.24 | - | -
rxn03150: alpha-ribazole 5-phosphate phosphatase | H2O + alpha-Ribazole 5'-phosphate => Phosphate + H+ + alpha-Ribazole | cytosol | 3.1.3.73 | - | -
rxn04704: coproporphyrinogen-III:S-adenosyl-L-methionine | 2 S-Adenosyl-L-methionine + CoproporphyrinogenIII <=> 2 CO2 + 2 L-Methionine + ProtoporphyrinogenIX + 2 5'-Deoxyadenosine | cytosol | 1.3.99.22 | - | -
rxn08194: cob(I)alamin adenosyltransferase | ATP + Cbl <=> Calomide + Triphosphate | cytosol | 2.5.1.17 | - | -
rxn03535: ATP:cob(I)yrinic acid-a,c-diamide Cobeta-adenosyltransferase | Triphosphate + Adenosyl cobyrinate diamide => ATP + Cob(I)yrinate diamide | cytosol | 2.5.1.17 | - | -
rxn05029: ATP:cobinamide Cobeta-adenosyltransferase | Triphosphate + Adenosyl cobinamide => ATP + Cobinamide | cytosol | 2.5.1.17 | - | -